Folate metabolism in Peptoniphilus timonensis JC401
Subsystem of Bacillus timonensis JC401 (AlGepe/BioDataAnalysis), a genome-scale metabolic model of Peptoniphilus timonensis JC401. It holds 25 reactions and 23 genes.

reaction | equation | compartment | EC | gene rule | PMID
4-amino-4-deoxychorismate synthase | chorismate + L-glutamine → L-glutamate(1-) + 4-amino-4-deoxychorismate | cytosol | 2.6.1.85 | g.23344.CDS.4035 or g.23344.CDS.4035 | -
dihydrofolate synthase | L-glutamate(1-) + ATP + Dihydropteroate → H+ + phosphate + ADP + 7,8-Dihydrofolate | cytosol | 6.3.2.12 | g.23344.CDS.3308 and g.23344.CDS.3308 | -
dihydrofolate reductase | NADP+ + 7,8-Dihydrofolate ⇌ NADPH + Folate | cytosol | 1.5.1.3 | g.23344.CDS.2314 or g.23344.CDS.4196 | -
dihydrofolate reductase | H+ + NADPH + 7,8-Dihydrofolate ⇌ NADP+ + 5,6,7,8-Tetrahydrofolate | cytosol | 1.5.1.3 | g.23344.CDS.2314 or g.23344.CDS.4196 | -
TetrahydrofolateL-glutamate gamma-ligase (ADP-forming) | L-glutamate(1-) + ATP + 5,6,7,8-Tetrahydrofolate → H+ + phosphate + ADP + Tetrahydrofolyl-[Glu](2) | cytosol | 6.3.2.17 | g.23344.CDS.3308 and g.23344.CDS.3308 | -
Formate-tetrahydrofolate ligase | ATP + 5,6,7,8-Tetrahydrofolate + Formate → phosphate + ADP + 10-Formyltetrahydrofolate | cytosol | 6.3.2.17 | g.23344.CDS.4571 | -
folylpolyglutamate synthetase (10fthf) | 4 L-glutamate(1-) + ATP + 10-Formyltetrahydrofolate → 3 H2O + H+ + phosphate + ADP + 10-formyltetrahydrofolate-[Glu](5) | cytosol | 6.3.2.17 | g.23344.CDS.3308 and g.23344.CDS.3308 | -
formyltetrahydrofolate deformylase | H2O + 10-Formyltetrahydrofolate → H+ + 5,6,7,8-Tetrahydrofolate + Formate | cytosol | 3.5.1.10 | g.23344.CDS.1471 or g.23344.CDS.2533 | -
Glutamate formiminotransferase (EC 2.1.2.5) @ Glutamate formyltransferase | L-glutamate(1-) + 5-Formiminotetrahydrofolate ⇌ H+ + 5,6,7,8-Tetrahydrofolate + N-Formimidoyl-L-glutamate | cytosol | 2.1.2.5 | g.23344.CDS.445 | -
Glycine Cleavage System | NAD+ + Glycine + 5,6,7,8-Tetrahydrofolate → Ammonium + NADH + CO2 + 5,10-Methylenetetrahydrofolate | cytosol | 2.1.2.10 | g.23344.CDS.3375 | -
methylenetetrahydrofolate dehydrogenase (NADP) | NADP+ + 5,10-Methylenetetrahydrofolate ⇌ NADPH + 5,10-Methenyltetrahydrofolate | cytosol | 1.5.1.5 | (g.23344.CDS.4457 or g.23344.CDS.1223) and (g.23344.CDS.1223 or g.23344.CDS.4457) | -
aminomethyltransferase | H+ + 5-formyltetrahydrofolate(2-) ⇌ H2O + 5,10-Methenyltetrahydrofolate | cytosol | - | g.23344.CDS.3375 | -
methenyltetrahydrofolate cyclohydrolase | H2O + 5,10-Methenyltetrahydrofolate ⇌ H+ + 10-Formyltetrahydrofolate | cytosol | 3.5.4.9 | g.23344.CDS.4571 or ((g.23344.CDS.1223 or g.23344.CDS.4457) and (g.23344.CDS.1223 or g.23344.CDS.4457)) or g.23344.CDS.1015 | -
5-methyltetrahydrofolate:NAD+ oxidoreductase One carbon pool by folate / Methane metabolism EC:1.5.1.20 | NAD+ + 5-Methyltetrahydrofolate ⇌ 2 H+ + NADH + 5,10-Methylenetetrahydrofolate | cytosol | 1.5.1.20 | unknown gene | -
alkaline phosphatase (Dihydroneopterin) | 3 H2O + 7,8-dihydroneopterin 3'-triphosphate(4-) → 2 H+ + 3 phosphate + Dihydroneopterin | cytosol | 3.1.3.1 | g.23344.CDS.3149 or g.23344.CDS.684 | -
dihydroneopterin aldolase | Dihydroneopterin → 2-Amino-4-hydroxy-6-hydroxymethyl-7,8-dihydropteridine + glycolaldehyde | cytosol | 4.1.2.25 | g.23344.CDS.4148 | -
dihydropteroate synthase | 2-Amino-4-hydroxy-6-hydroxymethyl-7,8-dihydropteridine + 4-Aminobenzoate → H2O + Dihydropteroate | cytosol | 2.5.1.15 | g.23344.CDS.4546 | -
2-amino-4-hydroxy-6-hydroxymethyldihydropteridine diphosphokinase | ATP + 2-Amino-4-hydroxy-6-hydroxymethyl-7,8-dihydropteridine → H+ + AMP + 2-Amino-4-hydroxy-6-hydroxymethyl-7,8-dihydropteridine diphosphate | cytosol | 2.7.6.3 | g.23344.CDS.4084 | -
dihydropteroate synthase | 4-Aminobenzoate + 2-Amino-4-hydroxy-6-hydroxymethyl-7,8-dihydropteridine diphosphate → Diphosphate + Dihydropteroate | cytosol | 2.5.1.15 | g.23344.CDS.4546 | -
Meso-diaminopimelate D-dehydrogenase | H2O + NADP+ + meso-2,6-Diaminoheptanedioate ⇌ H+ + Ammonium + NADPH + L-2-Amino-6-oxopimelate | cytosol | 1.4.1.16 | g.23344.CDS.1129 | -
5-formethyltetrahydrofolate cyclo-ligase | ATP + 5-formyltetrahydrofolate(2-) → phosphate + ADP + 5,10-Methenyltetrahydrofolate | cytosol | 6.3.3.2 | g.23344.CDS.3933 | -
GTP 7,8-8,9-dihydrolase Folate biosynthesis EC:3.5.4.16 | H2O + GTP → Formamidopyrimidine nucleoside triphosphate | cytosol | 3.5.4.16 | g.23344.CDS.4020 or g.23344.CDS.2519 or g.23344.CDS.3650 or g.23344.CDS.3504 | -
Formamidopyrimidine nucleoside triphosphate 7,8-8,9-dihydrolase Folate biosynthesis EC:3.5.4.16 | H2O + Formamidopyrimidine nucleoside triphosphate → H+ + Formate + 2,5-Diaminopyrimidine nucleoside triphosphate | cytosol | 3.5.4.16 | g.23344.CDS.2519 or g.23344.CDS.4020 or g.23344.CDS.3650 or g.23344.CDS.3504 | -
GTP 7,8-8,9-dihydrolase Folate biosynthesis EC:3.5.4.16 | 2,5-Diaminopyrimidine nucleoside triphosphate → 2,5-Diamino-6-(5-triphosphoryl-3,4-trihydroxy-2-oxopentyl)- amino-4-oxopyrimidine | cytosol | 3.5.4.16 | g.23344.CDS.2519 or g.23344.CDS.4020 or g.23344.CDS.3650 or g.23344.CDS.3504 | -
2-Amino-4-hydroxy-6-(erythro-1,2,3-trihydroxypropyl) dihydropteridine triphosphate 7,8-8,9-dihydrolase Folate biosynthesis EC:3.5.4.16 | H2O + 7,8-dihydroneopterin 3'-triphosphate(4-) → 2,5-Diamino-6-(5-triphosphoryl-3,4-trihydroxy-2-oxopentyl)- amino-4-oxopyrimidine | cytosol | 3.5.4.16 | g.23344.CDS.2519 or g.23344.CDS.4020 or g.23344.CDS.3504 or g.23344.CDS.3650 | -

Genes: g.23344.CDS.4035, g.23344.CDS.3149, g.23344.CDS.684, g.23344.CDS.1129, g.23344.CDS.2314, g.23344.CDS.4196, g.23344.CDS.3308, g.23344.CDS.4148, g.23344.CDS.4546, g.23344.CDS.3375, g.23344.CDS.3933, g.23344.CDS.1471, g.23344.CDS.2533, g.23344.CDS.4571, g.23344.CDS.445, g.23344.CDS.4084, g.23344.CDS.1223, g.23344.CDS.4457, g.23344.CDS.1015, g.23344.CDS.4020, g.23344.CDS.2519, g.23344.CDS.3650, g.23344.CDS.3504